One subsystem of CAG-269_sp904419495 (ParkinsonLab/Chicken_microbiome), a genome-scale metabolic model of an organism or community that the file does not name: 13 reactions and 3 genes.

1. (3R)-3-Hydroxybutanoyl-[acyl-carrier-protein] hydro-lyase, EC 4.2.1.59, 4.2.1.58, 4.2.1.60, 4.2.1.61
   (R)-3-Hydroxybutanoyl-[acyl-carrier protein] → H2O + But-2-enoyl-[acyl-carrier protein]  (cytosol)

2. 3-hydroxyacyl-[acyl-carrier-protein] dehydratase (n-C4:0), EC 4.2.1.59, 4.2.1.58, 4.2.1.60, 4.2.1.61
   (R)-3-Hydroxyacyl-[acyl-carrier protein] ⇌ H2O + But-2-enoyl-[acyl-carrier protein]  (cytosol)

3. (3R)-3-Hydroxybutanoyl-[acyl-carrier-protein] hydro-lyase, EC 2.3.1.85, 2.3.1.86
   D-3-Hydroxyhexanoyl-[acp] ⇌ H2O + (2E)-Hexenoyl-[acp]  (cytosol)
   Genes: k141_111_971_2344 or k141_460_4377_2974 or k141_516_10583_11326

4. (3R)-3-Hydroxypalmitoyl-[acyl-carrier-protein] hydro-lyase, EC 2.3.1.85, 2.3.1.86
   R-3-hydroxypalmitoyl-acyl-carrierprotein- ⇌ H2O + (2E)-Hexadecenoyl-[acp]  (cytosol)
   Genes: k141_111_971_2344 or k141_460_4377_2974 or k141_516_10583_11326

5. (3R)-3-Hydroxybutanoyl-[acyl-carrier-protein] hydro-lyase, EC 2.3.1.85, 2.3.1.86
   (R)-3-Hydroxydecanoyl-[acyl-carrier protein] ⇌ H2O + (2E)-Decenoyl-[acp]  (cytosol)
   Genes: k141_111_971_2344 or k141_460_4377_2974 or k141_516_10583_11326

6. (3R)-3-Hydroxybutanoyl-[acyl-carrier-protein] hydro-lyase, EC 2.3.1.85, 2.3.1.86
   (R)-3-Hydroxyoctanoyl-[acyl-carrier protein] → H2O + (2E)-Octenoyl-[acp]  (cytosol)
   Genes: k141_111_971_2344 or k141_460_4377_2974 or k141_516_10583_11326

7. (3R)-3-Hydroxypalmitoyl-[acyl-carrier-protein] hydro-lyase, EC 2.3.1.85, 2.3.1.86
   HMA ⇌ H2O + (2E)-Tetradecenoyl-[acp]  (cytosol)
   Genes: k141_111_971_2344 or k141_460_4377_2974 or k141_516_10583_11326

8. (3R)-3-Hydroxypalmitoyl-[acyl-carrier protein] hydro-lyase, EC 4.2.1.59, 4.2.1.58, 4.2.1.60, 4.2.1.61
   R-3-hydroxypalmitoyl-acyl-carrierprotein- ⇌ H2O + 2-Hexadecenoyl-[acyl-carrier protein]  (cytosol)

9. 3-hydroxyacyl-[acyl-carrier-protein] dehydratase (n-C12:1), EC 4.2.1.59, 4.2.1.58, 4.2.1.60, 4.2.1.61
   (R)-3-hydroxy-cis-dodec-5-enoyl-[acyl-carrier protein] → H2O + trans-3-cis-5-dodecenoyl-[acyl-carrier protein]  (cytosol)

10. 3-hydroxyacyl-[acyl-carrier-protein] dehydratase (n-C14:1), EC 4.2.1.59, 4.2.1.58, 4.2.1.60, 4.2.1.61
   (R)-3-hydroxy-cis-myristol-7-eoyl-[acyl-carrier protein] → H2O + trans-3-cis-7-myristoleoyl-[acyl-carrier protein]  (cytosol)

11. 3-hydroxyacyl-[acyl-carrier-protein] dehydratase (n-C16:1), EC 4.2.1.59, 4.2.1.58, 4.2.1.60, 4.2.1.61
   (R)-3-hydroxy-cis-palm-9-eoyl-[acyl-carrier protein] → H2O + trans-3-cis-9-palmitoleoyl-[acyl-carrier protein]  (cytosol)

12. 3-hydroxyacyl-[acyl-carrier-protein] dehydratase (n-C18:0), EC 4.2.1.59, 4.2.1.58, 4.2.1.60, 4.2.1.61
   R-3-Hydroxyoctadecanoyl-acyl-carrierprotein- → H2O + trans-octadec-2-enoyl-[acyl-carrier protein]  (cytosol)

13. 3-hydroxyacyl-[acyl-carrier-protein] dehydratase (n-C18:1), EC 4.2.1.59, 4.2.1.58, 4.2.1.60, 4.2.1.61
   (R)-3-hydroxy-cis-vacc-11-enoyl-[acyl-carrier protein] → H2O + trans-3-cis-11-vacceoyl-[acyl-carrier protein]  (cytosol)

Subsystem: PWY-8427